Steroid degradation - Enterobacter sp. DSM 30060
KEGG pathway ens00984
Organism: Enterobacter sp. DSM 30060 (Prokaryotes > Bacteria > Enterobacteria > Enterobacter)
Projected from a reference pathway through KEGG orthologs, so not all of it need apply to this organism.
Class: Metabolism > Xenobiotics biodegradation and metabolism

## Reactions
  3-[(3aS,4S,5R,7aS)-5-Hydroxy-7a-methyl-1-oxooctahydro-1H-inden-4-yl]-3-oxopropanoyl-CoA => Acetyl-CoA + (3aS,4S,5R,7aS)-5-Hydroxy-7a-methyl-1-oxooctahydro-1H-indene-4-carboxyl-CoA. 3-[(3aS,4S,5R,7aS)-5-Hydroxy-7a-methyl-1-oxooctahydro-1H-inden-4-yl]-3-oxopropanoyl-CoA + CoA <=> (3aS,4S,5R,7aS)-5-Hydroxy-7a-methyl-1-oxooctahydro-1H-indene-4-carboxyl-CoA + Acetyl-CoA (R13479, EC 2.3.1.16). Catalysed by acetyl-CoA acyltransferase: fadI (HWQ15_01140), fadA (HWQ15_07125).
  9-Carboxy-6-methyl-3,7-dioxononanoyl-CoA => Acetyl-CoA + 7-Carboxy-4-methyl-5-oxoheptanoyl-CoA. 9-Carboxy-6-methyl-3,7-dioxononanoyl-CoA + CoA <=> 7-Carboxy-4-methyl-5-oxoheptanoyl-CoA + Acetyl-CoA (R13483, EC 2.3.1.16). Catalysed by acetyl-CoA acyltransferase: fadI, fadA.
  3,24-Dioxocholest-4-en-26-oyl-CoA => Propanoyl-CoA + 3-Oxochol-4-en-24-oyl-CoA. 3,24-Dioxocholest-4-en-26-oyl-CoA + CoA <=> 3-Oxochol-4-en-24-oyl-CoA + Propanoyl-CoA (R13467, EC 2.3.1.16). Catalysed by acetyl-CoA acyltransferase: fadI, fadA.
  3,22-Dioxochol-4-en-24-oyl-CoA => Acetyl-CoA + 3-Oxopregnene-20-carboxyl-CoA. 3,22-Dioxochol-4-en-24-oyl-CoA + CoA <=> 3-Oxopregnene-20-carboxyl-CoA + Acetyl-CoA (R13471, EC 2.3.1.16). Catalysed by acetyl-CoA acyltransferase: fadI, fadA.
